Peptidoglycan biosynthesis in Methylocystis bryophila
Subsystem of mbry_add_from_modelseed_4 (xinlia/BuildGEM), a genome-scale metabolic model of Methylocystis bryophila. It holds 7 reactions.
The model file names no subsystems; reactions are grouped by the subsystem or pathway that their identifiers have in BiGG, VMH, KEGG or MetaCyc, so a group may be only a fragment of its pathway.

- Bactoprenyl diphosphate + H2O → Undecaprenylphosphate + Phosphate + 2 H+ in the cytosol. Undecaprenyl-diphosphate phosphohydrolase (EC 3.6.1.27), no gene assigned.
- UDPMurAc(oyl-L-Ala-D-gamma-Glu-L-Lys-D-Ala-D-Ala) + Undecaprenylphosphate → UMP + MurAc(oyl-L-Ala-D-gamma-Glu-L-Lys-D-Ala-D-Ala)-diphospho- undecaprenol in the cytosol. UDPMurAc(oyl-L-Ala-D-gamma-Glu-L-Lys-D-Ala-D-Ala):undecaprenyl-phosphate phospho-N-acetylmuramoyl-pentapeptide-transferase (EC 2.7.8.13), no gene assigned.
- MurAc(oyl-L-Ala-D-gamma-Glu-L-Lys-D-Ala-D-Ala)-diphospho- undecaprenol + UDP-N-acetylglucosamine → Undecaprenyl-diphospho-N-acetylmuramoyl-(N-acetylglucosamine)-L-alanyl-gamma-D-glutamyl-L-lysyl-D-alanyl-D-alanine + UDP in the cytosol. UDP-N-acetyl-D-glucosamine:N-acetyl-alpha-D-muramyl(oyl-L-Ala-gamma-D-Glu-L-Lys-D-Ala-D-Ala)-diphosphoundecaprenol 4-beta-N-acetylglucosaminlytransferase (EC 2.4.1.227), no gene assigned.
- L-Alanyl-tRNA + Undecaprenyl-diphospho-N-acetylmuramoyl-(N-acetylglucosamine)-L-alanyl-gamma-D-glutamyl-L-lysyl-D-alanyl-D-alanine → tRNA(Ala) + Undecaprenyl-diphospho-N-acetylmuramoyl-(N-acetylglucosamine)-L-alanyl-gamma-D-glutamyl-L-lysyl-(L-alanyl)-D-alanyl-D-alanine + H+ in the cytosol. L-alanyl-tRNA:undecaprenyl-diphospho-N-acetylmuramoyl-(N-acetylglucosamine)-L-alanyl-gamma-D-glutamyl-L-lysyl-D-alanyl-D-alanine N6-alanyltransferase (EC 2.3.2.10), no gene assigned.
- Undecaprenylphosphate + UDP-N-acetylmuramoyl-L-alanyl-D-glutamyl-6-carboxy-L-lysyl-D-alanyl- D-alanine → Undecaprenyl-diphospho-N-acetylmuramoyl-L-alanyl-D-glutamyl-meso-2-6-diaminopimeloyl-D-alanyl-D-alanine + UMP in the cytosol. UDP-N-acetylmuramoyl-L-alanyl-gamma-D-glutamyl-meso-2,6-diaminopimeloyl-D-alanyl-D-alanine:undecaprenyl-phosphate phospho-N-acetylmuramoyl-pentapeptide-transferase (EC 2.7.8.13), no gene assigned.
- UDP-N-acetylglucosamine + Undecaprenyl-diphospho-N-acetylmuramoyl-L-alanyl-D-glutamyl-meso-2-6-diaminopimeloyl-D-alanyl-D-alanine → Undecaprenyl-diphospho-N-acetylmuramoyl--N-acetylglucosamine-L-ala-D-glu-meso-2-6-diaminopimeloyl-D-ala-D-ala + UDP in the cytosol. UDP-N-acetyl-D-glucosamine:undecaprenyl-diphospho-N-acetylmuramoyl-L-alanyl-gamma-D-glutamyl-meso-2,6-diaminopimeloyl-D-alanyl-D-alanine 4-beta-N-acetylglucosaminlytransferase (EC 2.4.1.227), no gene assigned.
- UDP-N-acetylmuramoyl-L-alanyl-D-glutamyl-L-lysine + ATP + Ala-Ala → UDP-N-acetylmuramoyl-L-alanyl-D-glutamyl-L-lysyl-D-alanyl-D-alanine + ADP + Phosphate + H+ in the cytosol. UDP-N-acetylmuramoyl-L-alanyl-D-glutamyl-L-lysine:alanyl-D-alanine ligase (ADP-forming) (EC 6.3.2.10), no gene assigned.